One subsystem of ec042 (PaulineGHG/aucomana), a genome-scale metabolic model of an organism or community that the file does not name: 5 reactions and 5 genes.

1. 2-isopropylmalate synthase
   3-methyl-2-oxobutanoate + H2O + acetyl-CoA → H+ + (2S)-2-isopropylmalate + coenzyme A  (cytosol)
   Genes: EC042_0077

2. 3-isopropylmalate dehydratase
   2-isopropylmaleate + H2O ⇌ (2S)-2-isopropylmalate  (cytosol)
   Genes: (EC042_0074) or (EC042_0075)

3. 3-isopropylmalate dehydrogenase
   (2R,3S)-3-isopropylmalate + NAD+ → (2S)-2-isopropyl-3-oxosuccinate + NADH + H+  (cytosol)
   Genes: (EC042_2993) or (EC042_0076)

4. 2-Oxo-4-methyl-3-carboxypentanoate decarboxylation
   H+ + (2S)-2-isopropyl-3-oxosuccinate → 4-methyl-2-oxopentanoate + CO2  (cytosol)

5. 3-isopropylmalate dehydratase
   (2R,3S)-3-isopropylmalate ⇌ 2-isopropylmaleate + H2O  (cytosol)
   Genes: (EC042_0075) or (EC042_0074)

Genes: EC042_0077, EC042_2993, EC042_0076, EC042_0074, EC042_0075

Subsystem: 3-methylbutanol biosynthesis (engineered)